One subsystem of NT5022 (franciscozorrilla/melanie_screen_GEMs), a genome-scale metabolic model of an organism or community that the file does not name: 57 reactions and 4 genes.
The model file names no subsystems; reactions are grouped by the subsystem or pathway that their identifiers have in BiGG, VMH, KEGG or MetaCyc, so a group may be only a fragment of its pathway.

- Butanoyl-CoA + Flavin adenine dinucleotide oxidized ⇌ Crotonoyl-CoA + Flavin adenine dinucleotide reduced in the cytosol. Acyl-CoA dehydrogenase (butanoyl-CoA) (EC 1.3.99.3), no gene assigned.
- Flavin adenine dinucleotide oxidized + Hexanoyl-CoA (n-C6:0CoA) ⇌ Flavin adenine dinucleotide reduced + Trans-Hex-2-enoyl-CoA in the cytosol. Acyl-CoA dehydrogenase (hexanoyl-CoA) (EC 1.3.99.3), no gene assigned.
- (S)-3-Hydroxyhexanoyl-CoA ⇌ H2O + Trans-Hex-2-enoyl-CoA in the cytosol. 3-hydroxyacyl-CoA dehydratase (3-hydroxyhexanoyl-CoA) (EC 4.2.1.74), no gene assigned.
- Flavin adenine dinucleotide oxidized + Octanoyl-CoA (n-C8:0CoA) ⇌ Flavin adenine dinucleotide reduced + Trans-Oct-2-enoyl-CoA in the cytosol. Acyl-CoA dehydrogenase (octanoyl-CoA) (EC 1.3.99.3), no gene assigned.
- (S)-3-Hydroxyoctanoyl-CoA ⇌ H2O + Trans-Oct-2-enoyl-CoA in the cytosol. 3-hydroxyacyl-CoA dehydratase (3-hydroxyoctanoyl-CoA) (EC 4.2.1.74), no gene assigned.
- Dodecanoyl-CoA (n-C12:0CoA) + Flavin adenine dinucleotide oxidized → Trans-Dodec-2-enoyl-CoA + Flavin adenine dinucleotide reduced in the cytosol. Acyl-CoA dehydrogenase (dodecanoyl-CoA) (EC 1.3.99.3), no gene assigned.
- (S)-3-Hydroxydodecanoyl-CoA ⇌ Trans-Dodec-2-enoyl-CoA + H2O in the cytosol. 3-hydroxyacyl-CoA dehydratase (3-hydroxydodecanoyl-CoA) (EC 4.2.1.74), no gene assigned.
- Flavin adenine dinucleotide oxidized + Tetradecanoyl-CoA (n-C14:0CoA) ⇌ Flavin adenine dinucleotide reduced + Trans-Tetradec-2-enoyl-CoA in the cytosol. Acyl-CoA dehydrogenase (tetradecanoyl-CoA) (EC 1.3.99.3), no gene assigned.
- Tetradecenoyl-CoA (n-C14:1CoA) ⇌ Trans-Tetradec-2-enoyl-CoA in the cytosol. 3-cis-2-trans-enoyl-CoA isomerase (EC 5.3.3.8), no gene assigned.
- (S)-3-Hydroxytetradecanoyl-CoA ⇌ H2O + Trans-Tetradec-2-enoyl-CoA in the cytosol. 3-hydroxyacyl-CoA dehydratase (3-hydroxytetradecanoyl-CoA) (EC 4.2.1.74), no gene assigned.
- Flavin adenine dinucleotide oxidized + Stearoyl-CoA (n-C18:0CoA) ⇌ Flavin adenine dinucleotide reduced + Trans-Octadec-2-enoyl-CoA in the cytosol. Acyl-CoA dehydrogenase (octadecanoyl-CoA), no gene assigned.
- Octadecenoyl-CoA (n-C18:1CoA) ⇌ Trans-Octadec-2-enoyl-CoA in the cytosol. 3-cis-2-trans-enoyl-CoA isomerase (EC 5.3.3.8), no gene assigned.
- (S)-3-Hydroxyoctadecanoyl-CoA ⇌ H2O + Trans-Octadec-2-enoyl-CoA in the cytosol. 3-hydroxyacyl-CoA dehydratase (3-hydroxyoctadecanoyl-CoA) (EC 4.2.1.134), no gene assigned.
- Hexadecenoyl-CoA (n-C16:1CoA) ⇌ Trans-Hexadec-2-enoyl-CoA in the cytosol. 3-cis-2-trans-enoyl-CoA isomerase (EC 5.3.3.8), no gene assigned.
- Flavin adenine dinucleotide oxidized + Palmitoyl-CoA (n-C16:0CoA) ⇌ Flavin adenine dinucleotide reduced + Trans-Hexadec-2-enoyl-CoA in the cytosol. Acyl-CoA dehydrogenase (hexadecanoyl-CoA) (EC 1.3.99.3), no gene assigned.
- (S)-3-Hydroxyhexadecanoyl-CoA ⇌ H2O + Trans-Hexadec-2-enoyl-CoA in the cytosol. 3-hydroxyacyl-CoA dehydratase (3-hydroxyhexadecanoyl-CoA) (EC 4.2.1.74), no gene assigned.
- 2 Acetyl-CoA ⇌ Acetoacetyl-CoA + Coenzyme A in the cytosol. Acetyl-CoA C-acetyltransferase (EC 2.3.1.9), no gene assigned.
- Acetoacetyl-CoA + Coenzyme A → 2 Acetyl-CoA in the cytosol. 3-ketoacyl-CoA thiolase (EC 2.3.1.9), no gene assigned.
- Acetyl-CoA + Butanoyl-CoA ⇌ 3-Oxohexanoyl-CoA + Coenzyme A in the cytosol. Acetyl-CoA C-acyltransferase (butanoyl-CoA) (r) (EC 2.3.1.9), no gene assigned.
- 3-Oxohexanoyl-CoA + H+ + Nicotinamide adenine dinucleotide - reduced ⇌ (S)-3-Hydroxyhexanoyl-CoA + Nicotinamide adenine dinucleotide in the cytosol. 3-hydroxyacyl-CoA dehydrogenase (3-oxohexanoyl-CoA) (EC 1.1.1.35), no gene assigned.
- Acetyl-CoA + Hexanoyl-CoA (n-C6:0CoA) ⇌ 3-Oxooctanoyl-CoA + Coenzyme A in the cytosol. Acetyl-CoA C-acyltransferase (hexanoyl-CoA) (r) (EC 2.3.1.9), no gene assigned.
- 3-Oxooctanoyl-CoA + H+ + Nicotinamide adenine dinucleotide - reduced ⇌ (S)-3-Hydroxyoctanoyl-CoA + Nicotinamide adenine dinucleotide in the cytosol. 3-hydroxyacyl-CoA dehydrogenase (3-oxooctanoyl-CoA) (EC 1.1.1.35), no gene assigned.
- (S)-3-Hydroxyoctanoyl-CoA + Nicotinamide adenine dinucleotide → 3-Oxooctanoyl-CoA + H+ + Nicotinamide adenine dinucleotide - reduced in the cytosol. 3-hydroxyacyl-CoA dehydrogenase (3-oxooctanoyl-CoA) (EC 1.1.1.35), no gene assigned.
- Acetyl-CoA + Octanoyl-CoA (n-C8:0CoA) ⇌ 3-Oxodecanoyl-CoA + Coenzyme A in the cytosol. Acetyl-CoA C-acyltransferase (octanoyl-CoA) (r) (EC 2.3.1.9), no gene assigned.
- Acetyl-CoA + Dodecanoyl-CoA (n-C12:0CoA) ⇌ 3-Oxotetradecanoyl-CoA + Coenzyme A in the cytosol. Acetyl-CoA C-acyltransferase (dodecanoyl-CoA) (r) (EC 2.3.1.9), no gene assigned.
- 3-Oxotetradecanoyl-CoA + H+ + Nicotinamide adenine dinucleotide - reduced ⇌ (S)-3-Hydroxytetradecanoyl-CoA + Nicotinamide adenine dinucleotide in the cytosol. 3-hydroxyacyl-CoA dehydrogenase (3-oxotetradecanoyl-CoA) (EC 1.1.1.35), no gene assigned.
- (S)-3-Hydroxytetradecanoyl-CoA + Nicotinamide adenine dinucleotide → 3-Oxotetradecanoyl-CoA + H+ + Nicotinamide adenine dinucleotide - reduced in the cytosol. 3-hydroxyacyl-CoA dehydrogenase (3-oxotetradecanoyl-CoA) (EC 1.1.1.35), no gene assigned.
- Acetyl-CoA + Tetradecanoyl-CoA (n-C14:0CoA) ⇌ 3-Oxohexadecanoyl-CoA + Coenzyme A in the cytosol. Acetyl-CoA C-acyltransferase (tetradecanoyl-CoA) (r) (EC 2.3.1.9), no gene assigned.
- 3-Oxohexadecanoyl-CoA + H+ + Nicotinamide adenine dinucleotide - reduced ⇌ (S)-3-Hydroxyhexadecanoyl-CoA + Nicotinamide adenine dinucleotide in the cytosol. 3-hydroxyacyl-CoA dehydrogenase (3-oxohexadecanoyl-CoA) (EC 1.1.1.35), no gene assigned.
- (S)-3-Hydroxyhexadecanoyl-CoA + Nicotinamide adenine dinucleotide → 3-Oxohexadecanoyl-CoA + H+ + Nicotinamide adenine dinucleotide - reduced in the cytosol. 3-hydroxyacyl-CoA dehydrogenase (3-oxohexadecanoyl-CoA) (EC 1.1.1.35), no gene assigned.
- 3-Oxooctadecanoyl-CoA + Coenzyme A ⇌ Acetyl-CoA + Palmitoyl-CoA (n-C16:0CoA) in the cytosol. Acetyl-CoA acyltransferase (hexadecanoyl-CoA), (r), no gene assigned.
- Acetyl-CoA + ATP + Bicarbonate → ADP + H+ + Malonyl-CoA + Phosphate in the cytosol. Acetyl-CoA carboxylase (EC 6.4.1.2), encoded by NZ_CP028341_1_264.
- Acyl carrier protein + Malonyl-CoA ⇌ Coenzyme A + Malonyl-[acyl-carrier protein] in the cytosol. Malonyl-CoA-ACP transacylase (EC 2.3.1.86), no gene assigned.
- Acetoacetyl-ACP + 14 H+ + 4 Malonyl-[acyl-carrier protein] + 10 Nicotinamide adenine dinucleotide phosphate - reduced → 4 Acyl carrier protein + 4 CO2 + Dodecanoyl-ACP (n-C12:0ACP) + 5 H2O + 10 Nicotinamide adenine dinucleotide phosphate in the cytosol. Fatty acid biosynthesis (n-C12:0), encoded by NZ_CP028341_1_1112.
- Acyl carrier protein + Acetyl-CoA ⇌ Acetyl-ACP + Coenzyme A in the cytosol. Acetyl-CoA ACP transacylase (EC 2.3.1.86), no gene assigned.
- Acetyl-ACP + H+ + Malonyl-[acyl-carrier protein] → Acyl carrier protein + Acetoacetyl-ACP + CO2 in the cytosol. Beta-ketoacyl-ACP synthase (EC 2.3.1.86), no gene assigned.
- Acetoacetyl-ACP + 17 H+ + 5 Malonyl-[acyl-carrier protein] + 12 Nicotinamide adenine dinucleotide phosphate - reduced → 5 Acyl carrier protein + 5 CO2 + 6 H2O + Myristoyl-ACP (n-C14:0ACP) + 12 Nicotinamide adenine dinucleotide phosphate in the cytosol. Fatty acid biosynthesis (n-C14:0), encoded by NZ_CP028341_1_1112.
- Glycerol 3-phosphate + 0.14 Cis-hexadec-9-enoyl-[acyl-carrier protein] (n-C16:1) + 0.04 Myristoyl-ACP (n-C14:0ACP) + Cis-octadec-11-enoyl-[acyl-carrier protein] (n-C18:1) + 0.72 Palmitoyl-ACP (n-C16:0ACP) + 0.1 Cis-tetradec-7-enoyl-[acyl-carrier protein] (n-C14:1) → 2 Acyl carrier protein + 0.02 Phosphatidate (E.coli) in the cytosol. Phosphatidic acid synthase (Ecoli), no gene assigned.
- CTP + H+ + 0.02 Phosphatidate (E.coli) ⇌ Diphosphate + 0.02 CDPdiacylglycerol (E coli) in the cytosol. CDP-Diacylglycerol synthetase (Ecoli), encoded by NZ_CP028341_1_884.
- H2O + 0.02 CDPdiacylglycerol (E coli) → CMP + 2 H+ + 0.02 Phosphatidate (E.coli) in the cytosol. CDP-Diacylglycerol pyrophostatase (Ecoli), no gene assigned.
- Glycerol 3-phosphate + 0.02 CDPdiacylglycerol (E coli) ⇌ CMP + H+ + 0.02 Phosphatidylglycerophosphate (Ecoli) in the cytosol. Phosphatidylglycerol synthase (Ecoli), no gene assigned.
- H2O + 0.02 Phosphatidylglycerophosphate (Ecoli) → Phosphate + 0.02 Phosphatidylglycerol (Ecoli) in the cytosol. Phosphatidylglycerol phosphate phosphatase (Ecoli) (EC 3.1.3.27), no gene assigned.
- L-Serine + 0.02 CDPdiacylglycerol (E coli) ⇌ CMP + H+ + 0.02 Phosphatidylserine (Ecoli) in the cytosol. Phosphatidylserine syntase (Ecoli), no gene assigned.
- H+ + 0.02 Phosphatidylserine (Ecoli) → CO2 + 0.02 Phosphatidylethanolamine (ecoli) in the cytosol. Phosphatidylserine decarboxylase (Ecoli) (EC 4.1.1.65), no gene assigned.
- Acetoacetyl-ACP + 16 H+ + 5 Malonyl-[acyl-carrier protein] + 11 Nicotinamide adenine dinucleotide phosphate - reduced → 5 Acyl carrier protein + 5 CO2 + 6 H2O + 11 Nicotinamide adenine dinucleotide phosphate + Cis-tetradec-7-enoyl-[acyl-carrier protein] (n-C14:1) in the cytosol. Fatty acid biosynthesis (n-C14:1), encoded by NZ_CP028341_1_1112.
- Acetoacetyl-ACP + 20 H+ + 6 Malonyl-[acyl-carrier protein] + 14 Nicotinamide adenine dinucleotide phosphate - reduced → 6 Acyl carrier protein + 6 CO2 + 7 H2O + 14 Nicotinamide adenine dinucleotide phosphate + Palmitoyl-ACP (n-C16:0ACP) in the cytosol. Fatty acid biosynthesis (n-C16:0), encoded by NZ_CP028341_1_1112.
- Acetoacetyl-ACP + 19 H+ + 6 Malonyl-[acyl-carrier protein] + 13 Nicotinamide adenine dinucleotide phosphate - reduced → 6 Acyl carrier protein + 6 CO2 + 7 H2O + Cis-hexadec-9-enoyl-[acyl-carrier protein] (n-C16:1) + 13 Nicotinamide adenine dinucleotide phosphate in the cytosol. Fatty acid biosynthesis (n-C16:1), encoded by NZ_CP028341_1_1112.
- Acetoacetyl-ACP + 22 H+ + 7 Malonyl-[acyl-carrier protein] + 15 Nicotinamide adenine dinucleotide phosphate - reduced → 7 Acyl carrier protein + 7 CO2 + 8 H2O + 15 Nicotinamide adenine dinucleotide phosphate + Cis-octadec-11-enoyl-[acyl-carrier protein] (n-C18:1) in the cytosol. Fatty acid biosynthesis (n-C18:1), encoded by NZ_CP028341_1_1112.
- Dodecanoyl-ACP (n-C12:0ACP) + 2 H+ + Malonyl-[acyl-carrier protein] + Nicotinamide adenine dinucleotide phosphate - reduced → (R)-3-Hydroxytetradecanoyl-[acyl-carrier protein] + Acyl carrier protein + CO2 + Nicotinamide adenine dinucleotide phosphate in the cytosol. 3-hydroxy-myristoyl-ACP synthesis, encoded by NZ_CP028341_1_1112 or NZ_CP028341_1_646.
- Acetyl-CoA + H+ + Malonyl-[acyl-carrier protein] → Acetoacetyl-ACP + CO2 + Coenzyme A in the cytosol. Beta-ketoacyl-ACP synthase (2) (EC 2.3.1.180), no gene assigned.
- H+ + Malonyl-[acyl-carrier protein] → Acetyl-ACP + CO2 in the cytosol. Malonyl-ACP decarboxylase (EC 4.1.1.87), no gene assigned.
- 3-Oxododecanoyl-CoA + Coenzyme A → Acetyl-CoA + Decanoyl-CoA (n-C10:0CoA) in the cytosol. Acetyl-CoA C-acyltransferase (decanoyl-CoA) (r) (EC 2.3.1.9), no gene assigned.
- Decanoyl-CoA (n-C10:0CoA) + Flavin adenine dinucleotide oxidized ⇌ Trans-Dec-2-enoyl-CoA + Flavin adenine dinucleotide reduced in the cytosol. Acyl-CoA dehydrogenase (decanoyl-CoA) (EC 1.3.99.3), no gene assigned.
- 3-Oxododecanoyl-CoA + H+ + Nicotinamide adenine dinucleotide - reduced ⇌ (S)-3-Hydroxydodecanoyl-CoA + Nicotinamide adenine dinucleotide in the cytosol. 3-hydroxyacyl-CoA dehydrogenase (3-oxododecanoyl-CoA) (EC 1.1.1.35), no gene assigned.
- (S)-3-Hydroxydodecanoyl-CoA + Nicotinamide adenine dinucleotide → 3-Oxododecanoyl-CoA + H+ + Nicotinamide adenine dinucleotide - reduced in the cytosol. 3-hydroxyacyl-CoA dehydrogenase (3-oxododecanoyl-CoA) (EC 1.1.1.35), no gene assigned.
- 3-Oxooctadecanoyl-CoA + H+ + Nicotinamide adenine dinucleotide - reduced ⇌ (S)-3-Hydroxyoctadecanoyl-CoA + Nicotinamide adenine dinucleotide in the cytosol. 3-hydroxyacyl-CoA dehydrogenase (3-oxooctadecanoyl-CoA), peroxisomal (EC 1.1.1.35), no gene assigned.
- (S)-3-Hydroxyoctadecanoyl-CoA + Nicotinamide adenine dinucleotide → 3-Oxooctadecanoyl-CoA + H+ + Nicotinamide adenine dinucleotide - reduced in the cytosol. 3-hydroxyacyl-CoA dehydrogenase (3-oxooctadecanoyl-CoA) (EC 1.1.1.35), no gene assigned.

Genes: NZ_CP028341_1_264, NZ_CP028341_1_1112, NZ_CP028341_1_884, NZ_CP028341_1_646

Subsystem: Membrane Lipid Metabolism